One subsystem of 28137.14 (emmamglass/PATHGENN), a genome-scale metabolic model of Prevotella veroralis: 4 reactions and 10 genes.
The model file names no subsystems; reactions are grouped by the subsystem or pathway that their identifiers have in BiGG, VMH, KEGG or MetaCyc, so a group may be only a fragment of its pathway.
Gene identifiers with a prefix, such as pfus:ADJ77_01075, appear to be sequence matches in KEGG and can belong to other species.

reaction | equation | compartment | EC | gene rule | PMID
R06099 | LacCer + H2O <=> alpha-D-Galactose + Glucocerebroside | cytosol | 3.2.1.23 | pfus:ADJ77_01075 or lrs:PX52LOC_03356 or alus:STSP2_02529 or pmz:HMPREF0659_A6982 | -
Sulfatide sulfohydrolase | Sulfatide + H2O <=> Sulfate + H+ + Cerebroside | cytosol | 3.1.6.1, 3.1.6.8 | bcac:CGC64_04205 or sli:Slin_0345 | -
Acylneuraminyl hydrolase | Cerebroside + 5-acetamido-3,5-dideoxy-D-glycero-beta-D-galacto-non-2-ulopyranosonate <=> GM4 + H2O | cytosol | 3.2.1.18 | pje:CRM71_09460 | -
Digalactosylceramide galactohydrolase | Digalactosylceramide + H2O <=> beta D-Galactose + Cerebroside | cytosol | 3.2.1.22 | rdp:RD2015_1133 or pfus:ADJ77_07260 or poc:NCTC13071_01506 | -

Genes: pfus:ADJ77_01075, lrs:PX52LOC_03356, alus:STSP2_02529, pmz:HMPREF0659_A6982, pje:CRM71_09460, bcac:CGC64_04205, sli:Slin_0345, rdp:RD2015_1133, pfus:ADJ77_07260, poc:NCTC13071_01506

Subsystem: Sphingolipid metabolism